Lactobacillus reuteri strain 601g (Tjmoutinho/Lactobacillus): Riboflavin metabolism
Organism: Limosilactobacillus reuteri
8 reactions and 5 genes.
The model file names no subsystems; reactions are grouped by the subsystem or pathway that their identifiers have in BiGG, VMH, KEGG or MetaCyc, so a group may be only a fragment of its pathway.

- D-Ribulose5-phosphate → Formate + H+ + 3-4-dihydroxy-2-butanone4-phosphate in the cytosol. D-ribulose 5-phosphate formate-lyase (L-3,4-dihydroxybutan-2-one 4-phosphate-forming) (EC 4.1.99.12), encoded by 1598_._320_._peg_._1556 and 1598_._320_._peg_._1556.
- 4--1-D-Ribitylamino-5-aminouracil + 3-4-dihydroxy-2-butanone4-phosphate ⇌ 2 H2O + Phosphate + H+ + 6-7-Dimethyl-8--1-D-ribityllumazine in the cytosol. 5-amino-6-(D-ribitylamino)uracil butanedionetransferase (EC 2.5.1.78), encoded by 1598_._320_._peg_._1557.
- H+ + 2 6-7-Dimethyl-8--1-D-ribityllumazine → Riboflavin + 4--1-D-Ribitylamino-5-aminouracil in the cytosol. 6,7-Dimethyl-8-(1-D-ribityl)lumazine:6,7-dimethyl-8-(1-D-ribityl)lumazine 2,3-butanediyltransferase (EC 2.5.1.9), encoded by 1598_._320_._peg_._1555.
- ATP + Riboflavin ⇌ ADP + FMN + H+ in the cytosol. ATP:riboflavin 5'-phosphotransferase (EC 2.7.1.26), encoded by 1598_._320_._peg_._1319 and 1598_._320_._peg_._1319.
- ATP + FMN → PPi + FAD in the cytosol. ATP:FMN adenylyltransferase (EC 2.7.7.2), encoded by 1598_._320_._peg_._1319 and 1598_._320_._peg_._1319.
- 3 H2O + GTP → PPi + Formate + 3 H+ + 2,5-Diamino-6-(5'-phosphoribosylamino)-4-pyrimidineone in the cytosol. GTP 7,8-8,9-dihydrolase (diphosphate-forming) (EC 3.5.4.25), encoded by 1598_._320_._peg_._1556.
- H2O + H+ + 2,5-Diamino-6-(5'-phosphoribosylamino)-4-pyrimidineone → NH3 + 5-Amino-6--5-phosphoribosylaminouracil in the cytosol. 2,5-Diamino-6-hydroxy-4-(5-phosphoribosylamino)-pyrimidine 2-aminohydrolase (EC 3.5.4.26), encoded by 1598_._320_._peg_._1554 and 1598_._320_._peg_._1554.
- NADP + 5-Amino-6--5-phosphoribitylaminouracil ⇌ NADPH + H+ + 5-Amino-6--5-phosphoribosylaminouracil in the cytosol. 5-amino-6-(5-phosphoribitylamino)uracil:NADP+ 1'-oxidoreductase (EC 1.1.1.193), encoded by 1598_._320_._peg_._1554 or 1598_._320_._peg_._1554.